Path2Models BMID000000141454: Reactions with no subsystem (part 6 of 7)
Organism: Kitasatospora setae (strain ATCC 33774 / DSM 43861 / JCM 3304 / KCC A-0304 / NBRC 14216 / KM-6054)
895 reactions and 930 genes.

636. ATP:nucleoside-diphosphate phosphotransferase (MNXR8314_i), EC 2.7.4.6
   H(+) + ATP + ribonucleoside diphosphate ⇌ ribonucleoside triphosphate + ADP  (intracellular)
   Genes: MetaCyc_GJFD_2601_MONOMER or MetaCyc_GJFD_4196_MONOMER
   KEGG R00331

637. MNXR36848_i, EC 3.1.13.1
   a nucleoside monophosphate ⇌ RNase II degradation substrate mRNA  (intracellular)
   Genes: MetaCyc_GJFD_497_MONOMER or MetaCyc_GJFD_513_MONOMER or MetaCyc_GJFD_948_MONOMER or MetaCyc_GJFD_1976_MONOMER or MetaCyc_GJFD_2380_MONOMER or MetaCyc_GJFD_2541_MONOMER or MetaCyc_GJFD_2592_MONOMER or MetaCyc_GJFD_3046_MONOMER

638. MNXR37948_i, EC 3.1.11.-
   DNA ⇌ a nucleoside monophosphate  (intracellular)
   Genes: MetaCyc_GJFD_1512_MONOMER or MetaCyc_GJFD_5463_MONOMER

639. MNXR24306_i, EC 3.1.26.12
   a polycistronic tRNA precursor ⇌ a polycistronic tRNA precursor + a tRNA precursor with a 5' extension and a long 3' trailer  (intracellular)
   Genes: MetaCyc_GJFD_497_MONOMER or MetaCyc_GJFD_513_MONOMER or MetaCyc_GJFD_948_MONOMER or MetaCyc_GJFD_1976_MONOMER or MetaCyc_GJFD_2380_MONOMER or MetaCyc_GJFD_2541_MONOMER or MetaCyc_GJFD_2592_MONOMER or MetaCyc_GJFD_3046_MONOMER

640. MNXR61646_i, EC 3.1.21.4, 3.1.21.5
   H2O + DNA ⇌ a double stranded DNA with 5'-terminal phosphate  (intracellular)
   Genes: MetaCyc_GJFD_3790_MONOMER or MetaCyc_GJFD_3794_MONOMER or MetaCyc_GJFD_5801_MONOMER

641. MNXR22956_i, EC 4.2.1.17
   a cis-2-enoyl-CoA + H2O ⇌ a (3R)-3-hydroxyacyl-CoA  (intracellular)
   Genes: MetaCyc_GJFD_1658_MONOMER or MetaCyc_GJFD_4851_MONOMER or MetaCyc_GJFD_5467_MONOMER or MetaCyc_GJFD_6184_MONOMER or MetaCyc_GJFD_6185_MONOMER or MetaCyc_GJFD_6419_MONOMER or MetaCyc_GJFD_7407_MONOMER or MetaCyc_GJFD_7487_MONOMER

642. aryl-sulfate sulfohydrolase (MNXR59230_i), EC 3.1.6.1
   H(+) + phenol + sulfate ⇌ aryl sulfate + H2O  (intracellular)
   Genes: MetaCyc_GJFD_1847_MONOMER or MetaCyc_GJFD_7087_MONOMER or MetaCyc_GJFD_7192_MONOMER
   KEGG R01243

643. MNXR38070_i, EC 3.1.6.2
   H2O + 3-β-hydroxyandrost-5-en-17-one 3-sulfate ⇌ 3 H(+) + dehydroepiandrosterone + sulfate  (intracellular)
   Genes: MetaCyc_GJFD_7087_MONOMER

644. 2-Acetolactate pyruvate-lyase (carboxylating) (MNXR56370_i), EC 2.2.1.6
   pyruvate + 2-Hydroxyethyl-ThPP ⇌ H(+) + 2-acetyllactate + Thiamine diphosphate  (intracellular)
   Genes: KSE_51180 or KSE_51190
   KEGG R03050, R04672

645. MNXR57101_i, EC 2.7.6.2
   H(+) + AMP + Thiamine diphosphate ⇌ ATP + thiamine(1+)  (intracellular)

646. MNXR5047_i, EC 3.1.3.2
   H2O + thiamine(1+) monophosphate(2-) ⇌ thiamine(1+) + phosphate  (intracellular)
   Genes: MetaCyc_GJFD_2382_MONOMER or MetaCyc_GJFD_5638_MONOMER

647. MNXR61613_i, EC 2.7.3.9
   pyruvate + 3'-phospho-L-histidine ⇌ a [protein]-L-histidine + phosphoenolpyruvate  (intracellular)
   Genes: MetaCyc_GJFD_1527_MONOMER

648. MNXR19579_i, EC 2.7.13.3
   H(+) + a protein N-phospho-L-histidine + ADP ⇌ ATP + a [protein]-L-histidine  (intracellular)
   Genes: MetaCyc_GJFD_5134_MONOMER or MetaCyc_GJFD_6286_MONOMER

649. MNXR49244_i, EC 1.1.5.-
   pyruvate + an electron-transfer-related quinol ⇌ an electron-transfer-related quinone + (R)-lactate  (intracellular)
   Genes: MetaCyc_GJFD_835_MONOMER

650. MNXR49865_i, EC 1.1.5.3
   glycerone phosphate + an electron-transfer-related quinol ⇌ an electron-transfer-related quinone + sn-glycerol 3-phosphate(2-)  (intracellular)
   Genes: MetaCyc_GJFD_1553_MONOMER

651. MNXR63856_i
   sn-glycerol 1-phosphate(2-) + a diacylglycerol prolipoprotein ⇌ a prolipoprotein + sn-glycerol 3-phosphate(2-)  (intracellular)
   Genes: MetaCyc_GJFD_2032_MONOMER

652. MNXR61799_i, EC 3.4.23.36
   a prolipoprotein + H2O ⇌ a cleaved lipoprotein signal peptide + lipoprotein  (intracellular)
   Genes: MetaCyc_GJFD_2100_MONOMER

653. Glycerophosphodiester glycerophosphohydrolase (MNXR59196_i), EC 3.1.4.46
   H2O + glycerol 1-phosphodiester ⇌ H(+) + sn-glycerol 3-phosphate(2-) + a primary alcohol  (intracellular)
   Genes: MetaCyc_GJFD_3758_MONOMER or MetaCyc_GJFD_7270_MONOMER
   KEGG R00857

654. phosphate-monoester phosphohydrolase (MNXR56440_i), EC 3.1.3.1, 3.1.3.2
   a primary alcohol + phosphate ⇌ phosphate monoester (0) + H2O  (intracellular)
   Genes: MetaCyc_GJFD_788_MONOMER or MetaCyc_GJFD_7465_MONOMER or MetaCyc_GJFD_2382_MONOMER or MetaCyc_GJFD_5638_MONOMER
   KEGG R00626

655. MNXR55516_i, EC 1.1.5.3, 1.1.99.5
   Ubiquinone-8 + sn-glycerol 3-phosphate(2-) ⇌ ubiquinol-8 + glycerone phosphate  (intracellular)
   Genes: MetaCyc_GJFD_1553_MONOMER

656. MNXR61446_i, EC 1.1.2.5
   2 H(+) + 2 a reduced cytochrome c-553 + pyruvate ⇌ 2 an oxidized cytochrome c-553 + (R)-lactate  (intracellular)
   Genes: MetaCyc_GJFD_835_MONOMER

657. MNXR61854_i, EC 4.1.3.3
   pyruvate + N-acetyl-alpha-D-mannosamine ⇌ N-acetylneuraminate  (intracellular)

658. MNXR61700_i, EC 3.2.1.18
   H2O + a sialyloligosaccharide ⇌ an oligosaccharide + N-acetylneuraminate  (intracellular)
   Genes: MetaCyc_GJFD_1006_MONOMER

659. MNXR62832_i, EC 3.1.1.53
   H2O + N-acetyl-9-O-acetylneuraminate ⇌ H(+) + acetate + N-acetylneuraminate  (intracellular)
   Genes: MetaCyc_GJFD_1006_MONOMER

660. MNXR62831_i, EC 3.1.1.53
   H2O + N-acetyl-4-O-acetylneuraminate ⇌ H(+) + acetate + N-acetylneuraminate  (intracellular)

661. MNXR36842_i, EC 3.1.1.72
   H2O + acetylxylan ⇌ acetate + xylan  (intracellular)
   Genes: MetaCyc_GJFD_459_MONOMER or MetaCyc_GJFD_996_MONOMER

662. 3-mercaptopyruvate:cyanide sulfurtransferase (MNXR3449_i), EC 2.8.1.2
   H(+) + pyruvate + isothiocyanic acid ⇌ H(+) + 3-mercaptopyruvate + hydrogen cyanide  (intracellular)
   Genes: MetaCyc_GJFD_2000_MONOMER or MetaCyc_GJFD_5435_MONOMER
   KEGG R03106

663. MNXR63102_i, EC 3.2.1.21
   H2O + (R)-4-hydroxymandelonitrile beta-D-glucoside ⇌ beta-D-glucose + hydrogen cyanide + 4-hydroxybenzaldehyde  (intracellular)
   Genes: MetaCyc_GJFD_233_MONOMER or MetaCyc_GJFD_769_MONOMER or MetaCyc_GJFD_2689_MONOMER or MetaCyc_GJFD_4251_MONOMER or MetaCyc_GJFD_5791_MONOMER

664. MNXR19762_i, EC 3.2.1.33
   beta-D-glucose + a debranched limit dextrin ⇌ a limit dextrin with short branches + H2O  (intracellular)

665. MNXR63669_i, EC 2.4.1.25
   limit dextrin ⇌ a limit dextrin with short branches  (intracellular)
   Genes: MetaCyc_GJFD_5504_MONOMER

666. MNXR19557_i, EC 2.7.1.63
   beta-D-glucose + long chain polyphosphate ⇌ beta-D-glucose 6-phosphate(2-) + long chain polyphosphate  (intracellular)
   Genes: MetaCyc_GJFD_4794_MONOMER

667. MNXR20651_i, EC 2.7.4.1
   ATP + long chain polyphosphate ⇌ long chain polyphosphate + ADP  (intracellular)
   Genes: MetaCyc_GJFD_4337_MONOMER

668. MNXR21362_i, EC 1.1.98.2
   6-O-phosphono-D-glucono-1,5-lactone + a reduced cofactor F420 ⇌ beta-D-glucose 6-phosphate(2-) + an oxidized factor F420  (intracellular)
   Genes: MetaCyc_GJFD_570_MONOMER

669. MNXR19297_i, EC 1.5.99.9
   H(+) + an oxidized factor F420 + 5,10-methylenetetrahydromethanopterin(3-) ⇌ a reduced cofactor F420 + 5,10-(methanylylidene)tetrahydromethanopterin(2-)  (intracellular)

670. MNXR37050_i, EC 2.4.1.20
   beta-D-glucose + alpha-D-glucose 1-phosphate(2-) ⇌ beta-cellobiose + phosphate  (intracellular)

671. MNXR36908_i, EC 3.2.1.176, 3.2.1.91
   H2O + cellodextrin ⇌ beta-cellobiose  (intracellular)
   Genes: MetaCyc_GJFD_5682_MONOMER or MetaCyc_GJFD_6466_MONOMER

672. MNXR62577_i, EC 3.2.1.-, 3.2.1.91
   H2O + maltotetraose ⇌ 2 beta-cellobiose  (intracellular)
   Genes: MetaCyc_GJFD_5682_MONOMER or MetaCyc_GJFD_6466_MONOMER

673. cellobiose glucohydrolase (MNXR10073_i), EC 3.2.1.108, 3.2.1.21, 3.2.1.74
   2 beta-D-glucose ⇌ beta-cellobiose + H2O  (intracellular)
   Genes: MetaCyc_GJFD_233_MONOMER or MetaCyc_GJFD_769_MONOMER or MetaCyc_GJFD_2689_MONOMER or MetaCyc_GJFD_4251_MONOMER or MetaCyc_GJFD_5791_MONOMER
   KEGG R06092

674. MNXR61892_i, EC 3.2.1.108, 3.2.1.23
   H2O + alpha-lactose ⇌ beta-D-glucose + beta-D-galactose  (intracellular)
   Genes: MetaCyc_GJFD_4456_MONOMER

675. 3-Ketolactose galactohydrolase (MNXR59713_i), EC 3.2.1.23
   H2O + 3'-ketolactose ⇌ beta-D-glucose + 3-keto-beta-D-galactose  (intracellular)
   Genes: MetaCyc_GJFD_4456_MONOMER
   KEGG R04783, R06144

676. MNXR19791_i, EC 3.2.1.74
   beta-D-glucose + a 1,4-β-D-glucan ⇌ a 1,4-β-D-glucan  (intracellular)
   Genes: MetaCyc_GJFD_233_MONOMER or MetaCyc_GJFD_769_MONOMER or MetaCyc_GJFD_2689_MONOMER or MetaCyc_GJFD_4251_MONOMER or MetaCyc_GJFD_5791_MONOMER

677. MNXR37051_i, EC 2.4.1.49
   cellodextrin + phosphate ⇌ a 1,4-β-D-glucan + alpha-D-glucose 1-phosphate(2-)  (intracellular)
   Genes: MetaCyc_GJFD_7290_MONOMER

678. MNXR63885_i, EC 2.4.1.1
   phosphate + alpha-D-glucose ⇌ alpha-D-glucose 1-phosphate(2-) + alpha-D-glucose  (intracellular)
   Genes: MetaCyc_GJFD_4262_MONOMER or MetaCyc_GJFD_5072_MONOMER

679. MNXR63373_i, EC 2.4.1.18
   alpha-D-glucose ⇌ starch  (intracellular)
   Genes: MetaCyc_GJFD_5068_MONOMER

680. MNXR61672_i, EC 3.2.1.1
   starch + H2O ⇌ glucose + beta-maltose  (intracellular)
   Genes: MetaCyc_GJFD_1169_MONOMER or MetaCyc_GJFD_2313_MONOMER or MetaCyc_GJFD_2318_MONOMER or MetaCyc_GJFD_6929_MONOMER

681. MNXR39720_i, EC 3.2.1.20
   H2O + alpha-maltotriose ⇌ beta-maltose + alpha-D-glucose  (intracellular)
   Genes: MetaCyc_GJFD_375_MONOMER or MetaCyc_GJFD_1707_MONOMER or MetaCyc_GJFD_6655_MONOMER

682. MNXR36980_i, EC 5.4.99.16
   alpha,alpha-trehalose ⇌ beta-maltose  (intracellular)
   Genes: MetaCyc_GJFD_86_MONOMER or MetaCyc_GJFD_5070_MONOMER or MetaCyc_GJFD_7585_MONOMER

683. MNXR62566_i, EC 2.4.1.25
   linear maltodextrin + alpha-D-glucose ⇌ linear maltodextrin + beta-maltose  (intracellular)
   Genes: MetaCyc_GJFD_5504_MONOMER

684. 1,4-alpha-D-Glucan:orthophosphate alpha-D-glucosyltransferase (MNXR59286_i), EC 2.4.1.1
   linear maltodextrin + phosphate ⇌ linear maltodextrin + alpha-D-glucose 1-phosphate(2-)  (intracellular)
   Genes: MetaCyc_GJFD_4262_MONOMER or MetaCyc_GJFD_5072_MONOMER
   KEGG R01821, R06050

685. MNXR61837_i, EC 5.4.99.15
   linear maltodextrin ⇌ a maltooligosyl-trehalose  (intracellular)
   Genes: MetaCyc_GJFD_1994_MONOMER

686. MNXR61690_i, EC 3.2.1.141
   alpha,alpha-trehalose + linear maltodextrin ⇌ a maltooligosyl-trehalose  (intracellular)
   Genes: MetaCyc_GJFD_1169_MONOMER or MetaCyc_GJFD_1995_MONOMER or MetaCyc_GJFD_2313_MONOMER or MetaCyc_GJFD_2318_MONOMER or MetaCyc_GJFD_6929_MONOMER

687. MNXR63227_i, EC 3.2.1.68
   H2O + glycogen ⇌ linear maltodextrin  (intracellular)
   Genes: MetaCyc_GJFD_1992_MONOMER

688. MNXR62565_i, EC 3.2.1.-
   starch + H2O ⇌ D-glucopyranose + linear maltodextrin + beta-maltose  (intracellular)
   Genes: MetaCyc_GJFD_1169_MONOMER or MetaCyc_GJFD_2313_MONOMER or MetaCyc_GJFD_2318_MONOMER or MetaCyc_GJFD_6929_MONOMER

689. MNXR39733_i
   beta-D-glucose + alpha-maltoheptaose ⇌ alpha-maltohexaose + beta-maltose  (intracellular)
   Genes: MetaCyc_GJFD_5504_MONOMER

690. MNXR39730_i, EC 2.4.1.25
   beta-D-glucose + alpha-maltotetraose ⇌ alpha-maltotriose + beta-maltose  (intracellular)
   Genes: MetaCyc_GJFD_5504_MONOMER

691. MNXR39737_i, EC 2.4.1.1
   alpha-maltotriose + alpha-D-glucose 1-phosphate(2-) ⇌ alpha-maltotetraose + phosphate  (intracellular)
   Genes: MetaCyc_GJFD_4262_MONOMER or MetaCyc_GJFD_5072_MONOMER

692. MNXR37145_i, EC 2.4.1.1
   alpha-maltotetraose + alpha-D-glucose 1-phosphate(2-) ⇌ glycogen + phosphate  (intracellular)
   Genes: MetaCyc_GJFD_4262_MONOMER or MetaCyc_GJFD_5072_MONOMER

693. MNXR61973_i, EC 2.4.1.1
   limit dextrin + alpha-D-glucose 1-phosphate(2-) ⇌ glycogen + phosphate  (intracellular)
   Genes: MetaCyc_GJFD_4262_MONOMER or MetaCyc_GJFD_5072_MONOMER

694. MNXR61970_i, EC 2.4.1.18
   alpha-D-glucose ⇌ glycogen  (intracellular)
   Genes: MetaCyc_GJFD_5068_MONOMER

695. MNXR22897_i, EC 2.4.1.18
   glycogen ⇌ a glucosylated glycogenin  (intracellular)

696. MNXR19760_i, EC 3.2.1.3
   H2O + glycogen ⇌ beta-D-glucose + glycogen  (intracellular)
   Genes: MetaCyc_GJFD_5757_MONOMER

697. MNXR23025_i, EC 3.2.1.21
   H2O + cis-beta-D-glucosyl-2-hydroxycinnamate ⇌ beta-D-glucose + cis-2-coumarate  (intracellular)
   Genes: MetaCyc_GJFD_233_MONOMER or MetaCyc_GJFD_769_MONOMER or MetaCyc_GJFD_2689_MONOMER or MetaCyc_GJFD_4251_MONOMER or MetaCyc_GJFD_5791_MONOMER

698. MNXR63103_i, EC 3.2.1.21
   H2O + linustatin ⇌ beta-D-glucose + linamarin  (intracellular)
   Genes: MetaCyc_GJFD_233_MONOMER or MetaCyc_GJFD_769_MONOMER or MetaCyc_GJFD_2689_MONOMER or MetaCyc_GJFD_4251_MONOMER or MetaCyc_GJFD_5791_MONOMER

699. MNXR63104_i, EC 3.2.1.21
   H2O + neolinustatin ⇌ beta-D-glucose + lotaustralin  (intracellular)
   Genes: MetaCyc_GJFD_233_MONOMER or MetaCyc_GJFD_769_MONOMER or MetaCyc_GJFD_2689_MONOMER or MetaCyc_GJFD_4251_MONOMER or MetaCyc_GJFD_5791_MONOMER

700. MNXR49061_i, EC 3.2.1.21
   beta-D-glucose + a non glucosylated glucose acceptor ⇌ beta-D-glucoside + H2O  (intracellular)
   Genes: MetaCyc_GJFD_233_MONOMER or MetaCyc_GJFD_769_MONOMER or MetaCyc_GJFD_2689_MONOMER or MetaCyc_GJFD_4251_MONOMER or MetaCyc_GJFD_5791_MONOMER

701. MNXR23576_i, EC 3.2.1.3
   H2O + a debranched limit dextrin ⇌ beta-D-glucose  (intracellular)
   Genes: MetaCyc_GJFD_5757_MONOMER

702. MNXR63884_i, EC 3.2.1.33
   H2O + limit dextrin ⇌ alpha-maltotetraose + a debranched limit dextrin  (intracellular)
   Genes: MetaCyc_GJFD_93_MONOMER or MetaCyc_GJFD_1992_MONOMER or MetaCyc_GJFD_5083_MONOMER or MetaCyc_GJFD_7578_MONOMER

703. MNXR37839_i, EC 2.4.1.1
   alpha-D-glucose 1-phosphate(2-) ⇌ a debranched limit dextrin + phosphate  (intracellular)
   Genes: MetaCyc_GJFD_4262_MONOMER or MetaCyc_GJFD_5072_MONOMER

704. MNXR59098_i, EC 3.2.1.135, 3.2.1.41, 3.2.1.54
   H2O + pullulans ⇌ alpha-maltotriose  (intracellular)
   Genes: MetaCyc_GJFD_2318_MONOMER

705. MNXR62592_i, EC 2.4.1.25
   alpha-maltotriose + glucan ⇌ D-glucopyranose + glucan  (intracellular)
   Genes: MetaCyc_GJFD_5504_MONOMER

706. D-Glucose-1-phosphate phosphohydrolase (MNXR33042_i), EC 3.1.3.10
   H2O + alpha-D-glucose 1-phosphate(2-) ⇌ D-glucopyranose + phosphate  (intracellular)
   KEGG R00304

707. MNXR63785_i
   H(+) + UDP + alpha,alpha-trehalose ⇌ D-glucopyranose + UDP-D-glucose(2-)  (intracellular)
   Genes: MetaCyc_GJFD_86_MONOMER or MetaCyc_GJFD_5070_MONOMER or MetaCyc_GJFD_7585_MONOMER

708. MNXR61962_i, EC 5.3.1.5
   D-glucopyranose ⇌ keto-D-fructose  (intracellular)
   Genes: MetaCyc_GJFD_1041_MONOMER

709. MNXR37417_i, EC 2.7.1.4
   H(+) + ADP + beta-D-fructofuranose 6-phosphate(2-) ⇌ keto-D-fructose + ATP  (intracellular)
   Genes: MetaCyc_GJFD_6906_MONOMER

710. MNXR61734_i, EC 3.2.1.1, 3.2.1.98
   H2O + alpha-D-glucose ⇌ alpha-maltohexaose + alpha-D-glucose  (intracellular)
   Genes: MetaCyc_GJFD_1169_MONOMER or MetaCyc_GJFD_2313_MONOMER or MetaCyc_GJFD_2318_MONOMER or MetaCyc_GJFD_6929_MONOMER

711. MNXR14470_i, EC 3.2.1.-, 3.2.1.20, 3.2.1.3
   H2O + nigerose ⇌ 2 alpha-D-glucose  (intracellular)
   Genes: MetaCyc_GJFD_229_MONOMER or MetaCyc_GJFD_382_MONOMER or MetaCyc_GJFD_792_MONOMER or MetaCyc_GJFD_1780_MONOMER or MetaCyc_GJFD_4087_MONOMER or MetaCyc_GJFD_5493_MONOMER or MetaCyc_GJFD_5602_MONOMER or MetaCyc_GJFD_5681_MONOMER or MetaCyc_GJFD_5682_MONOMER or MetaCyc_GJFD_5787_MONOMER or MetaCyc_GJFD_6650_MONOMER or MetaCyc_GJFD_6731_MONOMER

712. MNXR14493_i, EC 3.2.1.107, 3.2.1.20, 3.2.1.22, 3.2.1.48, 3.2.1.84
   H2O + alpha-maltose ⇌ 2 alpha-D-glucose  (intracellular)
   Genes: MetaCyc_GJFD_375_MONOMER or MetaCyc_GJFD_1707_MONOMER or MetaCyc_GJFD_6655_MONOMER

713. MNXR62020_i, EC 3.2.1.20
   H2O + alpha-D-glucose ⇌ alpha-D-glucose + alpha-D-glucose  (intracellular)
   Genes: MetaCyc_GJFD_375_MONOMER or MetaCyc_GJFD_1707_MONOMER or MetaCyc_GJFD_6655_MONOMER

714. alpha,alpha-trehalose:phosphate alpha-D-glucosyltransferase (MNXR33869_i), EC 2.4.1.231
   alpha,alpha-trehalose + phosphate ⇌ alpha-D-glucose 1-phosphate(2-) + alpha-D-glucose  (intracellular)
   Genes: MetaCyc_GJFD_86_MONOMER or MetaCyc_GJFD_5070_MONOMER or MetaCyc_GJFD_7585_MONOMER
   KEGG R07265

715. MNXR22483_i, EC 2.4.1.25
   a long-linear glucan + alpha-D-glucose ⇌ a short glucan  (intracellular)
   Genes: MetaCyc_GJFD_5504_MONOMER

716. MNXR22480_i, EC 3.2.1.1
   H2O + a long-linear glucan ⇌ a short glucan  (intracellular)
   Genes: MetaCyc_GJFD_1169_MONOMER or MetaCyc_GJFD_2313_MONOMER or MetaCyc_GJFD_2318_MONOMER or MetaCyc_GJFD_6929_MONOMER

717. MNXR61869_i, EC 3.2.1.1
   H2O + alpha-D-glucose ⇌ alpha-maltopentaose + alpha-D-glucose  (intracellular)
   Genes: MetaCyc_GJFD_1169_MONOMER or MetaCyc_GJFD_2313_MONOMER or MetaCyc_GJFD_2318_MONOMER or MetaCyc_GJFD_6929_MONOMER

718. MNXR37560_i, EC 2.4.1.1
   a linear malto-oligosaccharide + phosphate ⇌ a linear malto-oligosaccharide + alpha-D-glucose 1-phosphate(2-)  (intracellular)
   Genes: MetaCyc_GJFD_4262_MONOMER or MetaCyc_GJFD_5072_MONOMER

719. MNXR37629_i, EC 2.4.1.1
   a long-linear glucan + phosphate ⇌ a long-linear glucan + alpha-D-glucose 1-phosphate(2-)  (intracellular)
   Genes: MetaCyc_GJFD_4262_MONOMER or MetaCyc_GJFD_5072_MONOMER

720. MNXR22479_i, EC 3.2.1.41
   a large-branched glucan + H2O ⇌ a long-linear glucan  (intracellular)
   Genes: MetaCyc_GJFD_2318_MONOMER

721. MNXR37313_i
   beta-D-glucose 1-phosphate(2-) ⇌ alpha-D-glucose 1-phosphate(2-)  (intracellular)

722. MNXR22478_i, EC 3.2.1.1
   starch + H2O ⇌ a large-branched glucan  (intracellular)
   Genes: MetaCyc_GJFD_1169_MONOMER or MetaCyc_GJFD_2313_MONOMER or MetaCyc_GJFD_2318_MONOMER or MetaCyc_GJFD_6929_MONOMER

723. MNXR22116_i, EC 3.2.1.23
   H2O + XXLG xyloglucan oligosaccharide ⇌ beta-D-galactose + XXXG xyloglucan oligosaccharide  (intracellular)
   Genes: MetaCyc_GJFD_4456_MONOMER

724. MNXR22117_i, EC 3.2.1.23
   H2O + XLXG xyloglucan oligosaccharide ⇌ beta-D-galactose + XXXG xyloglucan oligosaccharide  (intracellular)
   Genes: MetaCyc_GJFD_4456_MONOMER

725. MNXR22118_i, EC 3.2.1.23
   2 H2O + XLLG xyloglucan oligosaccharide ⇌ 2 beta-D-galactose + XXXG xyloglucan oligosaccharide  (intracellular)
   Genes: MetaCyc_GJFD_4456_MONOMER

726. MNXR61701_i, EC 3.2.1.23
   H2O + a beta-D-galactoside ⇌ beta-D-galactose + a non galactosylated galactose acceptor  (intracellular)
   Genes: MetaCyc_GJFD_4456_MONOMER

727. MNXR8754_i, EC 5.1.3.3, 5.1.3.-
   beta-D-galactose ⇌ alpha-D-galactose  (intracellular)
   Genes: MetaCyc_GJFD_1711_MONOMER or MetaCyc_GJFD_7420_MONOMER

728. MNXR20373_i, EC 2.7.1.6
   H(+) + alpha-D-galactose 1-phosphate(2-) + ADP ⇌ ATP + alpha-D-galactose  (intracellular)
   Genes: MetaCyc_GJFD_6098_MONOMER

729. MNXR61995_i, EC 2.3.1.16
   CoA + 3-oxo-fatty acyl-CoA(4-) ⇌ acetyl-CoA(4-) + a 2,3,4-saturated fatty acyl CoA  (intracellular)
   Genes: MetaCyc_GJFD_6451_MONOMER

730. MNXR20687_i
   acetoacetate + L-3-aminobutanoyl-CoA(3-) ⇌ acetyl-CoA(4-) + (5S)-5-amino-3-oxohexanoic acid zwitterion  (intracellular)

731. RXN-13870
   3-amino-4-hydroxybenzoate: C7H6NO3 + acetyl-CoA(4-) ⇌ 3-acetylamino-4-hydroxybenzoate: C9H8NO4 + CoA  (intracellular)
   Genes: MetaCyc_GJFD_1660_MONOMER

732. RXN-13871
   3-amino-4-hydroxybenzaldehyde + acetyl-CoA(4-) ⇌ 3-acetylamino-4-hydroxybenzaldehyde: C9H9NO3 + CoA  (intracellular)
   Genes: MetaCyc_GJFD_1660_MONOMER

733. Acetyl-CoA:N-hydroxyarylamine O-acetyltransferase (MNXR60760_i), EC 2.3.1.118
   CoA + N-acetoxyarylamine ⇌ an N-hydroxy-arylamine + acetyl-CoA(4-)  (intracellular)
   Genes: MetaCyc_GJFD_1660_MONOMER
   KEGG R08386

734. MNXR61888_i, EC 2.3.1.5
   aromatic amine + acetyl-CoA(4-) ⇌ CoA + N-phenylacetamide  (intracellular)
   Genes: MetaCyc_GJFD_1660_MONOMER

735. MNXR61742_i, EC 3.4.11.15, 3.4.11.20, 3.4.11.21, 3.4.11.3, 3.4.11.6, 3.4.18.1, 3.4.21.-, 3.4.21.1, 3.4.21.10, 3.4.21.100, 3.4.21.102, 3.4.21.103, 3.4.21.106, 3.4.21.107, 3.4.21.108, 3.4.21.109, 3.4.21.112, 3.4.21.117, 3.4.21.118, 3.4.21.12, 3.4.21.19, 3.4.21.2, 3.4.21.20, 3.4.21.25, 3.4.21.26, 3.4.21.3, 3.4.21.34, 3.4.21.35, 3.4.21.36, 3.4.21.37, 3.4.21.39, 3.4.21.4, 3.4.21.48, 3.4.21.49, 3.4.21.50, 3.4.21.53, 3.4.21.57, 3.4.21.59, 3.4.21.61, 3.4.21.62, 3.4.21.63, 3.4.21.64, 3.4.21.65, 3.4.21.66, 3.4.21.67, 3.4.21.70, 3.4.21.71, 3.4.21.76, 3.4.21.78, 3.4.21.79, 3.4.21.80, 3.4.21.81, 3.4.21.82, 3.4.21.90, 3.4.21.91, 3.4.21.92, 3.4.21.93, 3.4.21.94, 3.4.21.96, 3.4.21.97, 3.4.21.99, 3.4.22.1, 3.4.22.10, 3.4.22.15, 3.4.22.16, 3.4.22.2, 3.4.22.25, 3.4.22.27, 3.4.22.3, 3.4.22.30, 3.4.22.31, 3.4.22.32, 3.4.22.33, 3.4.22.34, 3.4.22.35, 3.4.22.37, 3.4.22.38, 3.4.22.39, 3.4.22.41, 3.4.22.42, 3.4.22.43, 3.4.22.44, 3.4.22.46, 3.4.22.47, 3.4.22.48, 3.4.22.50, 3.4.22.51, 3.4.22.52, 3.4.22.6, 3.4.22.67, 3.4.22.7, 3.4.22.8, 3.4.23.1, 3.4.23.12, 3.4.23.16, 3.4.23.18, 3.4.23.19, 3.4.23.2, 3.4.23.20, 3.4.23.21, 3.4.23.22, 3.4.23.23, 3.4.23.24, 3.4.23.25, 3.4.23.26, 3.4.23.28, 3.4.23.29, 3.4.23.3, 3.4.23.30, 3.4.23.31, 3.4.23.32, 3.4.23.34, 3.4.23.40, 3.4.23.41, 3.4.23.42, 3.4.23.44, 3.4.23.47, 3.4.23.49, 3.4.23.5, 3.4.24.1, 3.4.24.11, 3.4.24.12, 3.4.24.15, 3.4.24.17, 3.4.24.18, 3.4.24.20, 3.4.24.21, 3.4.24.22, 3.4.24.23, 3.4.24.24, 3.4.24.25, 3.4.24.26, 3.4.24.27, 3.4.24.28, 3.4.24.29, 3.4.24.30, 3.4.24.31, 3.4.24.33, 3.4.24.34, 3.4.24.35, 3.4.24.36, 3.4.24.37, 3.4.24.38, 3.4.24.39, 3.4.24.40, 3.4.24.41, 3.4.24.42, 3.4.24.43, 3.4.24.44, 3.4.24.45, 3.4.24.46, 3.4.24.47, 3.4.24.48, 3.4.24.49, 3.4.24.50, 3.4.24.51, 3.4.24.52, 3.4.24.53, 3.4.24.54, 3.4.24.6, 3.4.24.60, 3.4.24.61, 3.4.24.62, 3.4.24.63, 3.4.24.65, 3.4.24.66, 3.4.24.67, 3.4.24.69, 3.4.24.72, 3.4.24.73, 3.4.24.74, 3.4.24.78, 3.4.24.81, 3.4.24.83, 3.4.24.85, 3.4.25.1, 5.3.4.1
   protein polypeptide chain ⇌ a peptide  (intracellular)
   Genes: MetaCyc_GJFD_3301_MONOMER or MetaCyc_GJFD_4968_MONOMER or MetaCyc_GJFD_4141_MONOMER or MetaCyc_GJFD_1070_MONOMER or MetaCyc_GJFD_2551_MONOMER or MetaCyc_GJFD_3289_MONOMER

736. MNXR61739_i, EC 3.4.11.1, 3.4.11.14, 3.4.11.16, 3.4.11.9, 3.4.16.5, 3.4.17.1, 3.4.17.18, 3.4.17.19
   H2O + a peptide ⇌ an L-amino acid + a peptide  (intracellular)
   Genes: MetaCyc_GJFD_3763_MONOMER or MetaCyc_GJFD_6705_MONOMER or MetaCyc_GJFD_2201_MONOMER

737. MNXR36926_i, EC 3.4.13.9
   L-proline + an L-amino acid ⇌ a dipeptide with proline at carboxy terminal + H2O  (intracellular)
   Genes: MetaCyc_GJFD_3646_MONOMER

738. MNXR61958_i, EC 2.3.2.2
   5-L-glutamyl amino acid + a peptide ⇌ a (5-L-glutamyl)-L-peptide + an L-amino acid  (intracellular)
   Genes: MetaCyc_GJFD_6400_MONOMER

739. MNXR61805_i, EC 3.4.24.3, 3.4.24.7
   a peptide ⇌ a collagen  (intracellular)
   Genes: MetaCyc_GJFD_2076_MONOMER or MetaCyc_GJFD_2487_MONOMER or MetaCyc_GJFD_6023_MONOMER

740. MNXR61856_i, EC 3.4.19.1
   2 H(+) + an N-acylated amino acid + a peptide ⇌ an N-acylated peptide + H2O  (intracellular)
   Genes: MetaCyc_GJFD_3655_MONOMER

741. MNXR61786_i, EC 3.4.21.89
   H2O + a peptide with a leader sequence ⇌ a leader sequence + a peptide  (intracellular)
   Genes: MetaCyc_GJFD_2774_MONOMER or MetaCyc_GJFD_5200_MONOMER or MetaCyc_GJFD_5201_MONOMER or MetaCyc_GJFD_5202_MONOMER or MetaCyc_GJFD_5203_MONOMER or MetaCyc_GJFD_7471_MONOMER

742. MNXR61807_i, EC 3.4.24.-, 3.4.24.55, 3.4.24.76, 3.4.24.77
   H2O + protein polypeptide chain ⇌ a peptide  (intracellular)
   Genes: MetaCyc_GJFD_2551_MONOMER or MetaCyc_GJFD_3289_MONOMER

743. MNXR61783_i, EC 3.4.21.83, 3.4.24.16, 3.4.24.70
   oligopeptide ⇌ a peptide  (intracellular)
   Genes: MetaCyc_GJFD_2551_MONOMER or MetaCyc_GJFD_3289_MONOMER

744. MNXR61753_i, EC 3.4.14.10, 3.4.14.9
   H2O + polypeptide ⇌ a peptide + tripeptide  (intracellular)
   Genes: MetaCyc_GJFD_5646_MONOMER or MetaCyc_GJFD_7215_MONOMER

745. MNXR61809_i, EC 3.4.24.57
   H2O + a O-sialoglycoprotein ⇌ a peptide  (intracellular)
   Genes: MetaCyc_GJFD_3113_MONOMER

746. MNXR61756_i, EC 3.4.14.2, 3.4.14.4, 3.4.15.1, 3.4.15.4, 3.4.15.5
   H2O + oligopeptide ⇌ a peptide + dipeptide  (intracellular)
   Genes: MetaCyc_GJFD_5464_MONOMER

747. MNXR61747_i, EC 3.4.11.5
   L-proline + a peptide ⇌ a L-prolyl peptide + H2O  (intracellular)
   Genes: MetaCyc_GJFD_626_MONOMER or MetaCyc_GJFD_5410_MONOMER

748. MNXR22800_i
   2 a biotinylated [BCCP monomer] ⇌ a biotinylated [BCCP dimer]  (intracellular)

749. MNXR9881_i, EC 3.6.1.5
   2 H2O + CTP(3-) ⇌ H(+) + 2 H(+) + CMP + 2 phosphate  (intracellular)

750. MNXR37391_i, EC 2.7.8.13
   ditrans,octacis-undecaprenyl phosphate + UDP-N-acetylmuramoyl-L-alanyl-γ-D-glutamyl-L-lysyl-D-alanine ⇌ N-acetylmuramoyl-L-alanyl-γ-D-glutamyl-L-lysyl- D-alanyl-diphosphoundecaprenol + UMP(2-)  (intracellular)
   Genes: MetaCyc_GJFD_2113_MONOMER

751. MNXR62354_i, EC 2.4.1.227
   H(+) + N-acetylmuramoyl-L-alanyl-D-glutamyl-L-lysyl-D-alanine-diphosphoundecaprenyl-N-acetylglucosamine + UDP ⇌ N-acetylmuramoyl-L-alanyl-γ-D-glutamyl-L-lysyl- D-alanyl-diphosphoundecaprenol + UDP-N-acetyl-alpha-D-glucosamine(2-)  (intracellular)

752. MNXR36198_i, EC 2.7.8.13
   UDP-N-acetylmuramoyl-L-alanyl-gamma-D-glutamyl-L-lysyl-D-alanyl-D-alanine(3-) + ditrans,octacis-undecaprenyl phosphate ⇌ undecaprenyldiphosphonato-N-acetylmuramoyl-L-alanyl-D-gamma-glutamyl-L-lysyl-D-alanyl-D-alanine + UMP(2-)  (intracellular)
   Genes: MetaCyc_GJFD_2113_MONOMER

753. RXN-14025
   UMP(2-) + H2O ⇌ uridine + phosphate  (intracellular)
   Genes: MetaCyc_GJFD_4356_MONOMER or MetaCyc_GJFD_7482_MONOMER

754. MNXR62278_i, EC 3.4.16.4
   H(+) + a peptidoglycan with D,D cross-link (S. aureus) + 4 D-alanine zwitterion + Undecaprenyl diphosphate ⇌ 2 a peptidoglycan dimer (S. aureus) + 3 H2O  (intracellular)
   Genes: MetaCyc_GJFD_2274_MONOMER

755. MNXR62348_i, EC 3.4.16.4
   a peptidoglycan dimer (meso-diaminopimelate containing) + 2 H2O ⇌ a peptidoglycan with D,D cross-links (meso-diaminopimelate containing) + 2 D-alanine zwitterion + Undecaprenyl diphosphate  (intracellular)
   Genes: MetaCyc_GJFD_2274_MONOMER

756. MNXR62358_i, EC 3.4.16.4
   H(+) + a peptidoglycan with D,D cross-link (E. faecium) + 4 D-alanine zwitterion + Undecaprenyl diphosphate ⇌ 2 a peptidoglycan dimer (E. faeciums) + 3 H2O  (intracellular)
   Genes: MetaCyc_GJFD_2274_MONOMER

757. MNXR19851_i, EC 3.4.16.4
   D-alanine zwitterion + a N-acetylglucosamine--N-acetylmuramyl-(tetrapeptide) pyrophosphoryl-undecaprenol ⇌ a lipid II + H2O  (intracellular)
   Genes: MetaCyc_GJFD_2274_MONOMER

758. MNXR35070_i, EC 3.4.17.14
   D-alanine zwitterion + UDP-N-acetylmuramoyl-L-alanyl-γ-D-glutamyl-L-lysyl-D-alanine ⇌ UDP-N-acetylmuramoyl-L-alanyl-gamma-D-glutamyl-L-lysyl-D-alanyl-D-alanine(3-) + H2O  (intracellular)
   Genes: MetaCyc_GJFD_2274_MONOMER

759. MNXR26369_i, EC 6.3.2.10
   H(+) + UDP-N-acetylmuramoyl-L-alanyl-gamma-D-glutamyl-L-lysyl-D-alanyl-D-alanine(3-) + ADP + phosphate ⇌ ATP + D-alanyl-D-alanine + UDP-N-acetylmuramoyl-L-alanyl-D-gamma-glutamyl-L-lysine(3-)  (intracellular)
   Genes: MetaCyc_GJFD_2114_MONOMER

760. MNXR19855_i, EC 3.4.17.13
   D-alanine zwitterion + N-Acetyl-D-glucosaminyl-N-acetylmuramoyl-L-Ala-D-glutamyl-6-carboxy-L-lysine ⇌ N-Acetyl-D-glucosaminyl-N-acetylmuramoyl-L-Ala-D-glutamyl-6-carboxy-L-lysyl-D-alanine + H2O  (intracellular)
   Genes: MetaCyc_GJFD_2662_MONOMER or MetaCyc_GJFD_6443_MONOMER

761. MNXR26737_i, EC 3.4.17.13
   H2O + L-alanyl-gamma-D-glutamyl-meso-diaminopimelate-D-alanine ⇌ L-alanyl-gamma-D-glutamyl-meso-diaminopimelate + D-alanine zwitterion  (intracellular)
   Genes: MetaCyc_GJFD_2662_MONOMER or MetaCyc_GJFD_6443_MONOMER

762. MNXR21182_i
   4 H2O + 2 a peptidoglycan dimer (mycobacteria) ⇌ H(+) + a peptidoglycan with D,D cross-links (mycobacteria) + 4 D-alanine zwitterion + ω, mono-trans,octa-cis-decaprenyl diphosphate  (intracellular)
   Genes: MetaCyc_GJFD_3639_MONOMER

763. MNXR21372_i, EC 2.4.1.-
   H(+) + ω, mono-trans,octa-cis-decaprenyl diphosphate + a peptidoglycan dimer (mycobacteria) ⇌ 2 N-acetylglucosamine--N-acetylmuramyl-(pentapeptide) pyrophosphoryl-decaprenol  (intracellular)
   Genes: MetaCyc_GJFD_3639_MONOMER

764. MNXR21181_i
   4 H2O + 2 a peptidoglycan dimer (mycobacteria) ⇌ H(+) + a peptidoglycan with L,D cross-links (mycobacteria) + 4 D-alanine zwitterion + ω, mono-trans,octa-cis-decaprenyl diphosphate  (intracellular)
   Genes: MetaCyc_GJFD_2179_MONOMER

765. MNXR62356_i, EC 3.4.16.-
   H(+) + a peptidoglycan tetramer with L,D cross-links (L-lys-D-Asn-L-Lys) + 4 D-alanine zwitterion + Undecaprenyl diphosphate ⇌ 2 a peptidoglycan dimer (tetrapeptide) + 3 H2O  (intracellular)

766. MNXR61525_i, EC 2.4.1.129
   undecaprenyldiphosphonato-N-acetyl-(N-acetylglucosaminyl)muramoyl-L-alanyl-gamma-D-glutamyl-L-lysyl-D-alanyl-D-alanine + peptidoglycan ⇌ peptidoglycan + Undecaprenyl diphosphate  (intracellular)
   Genes: MetaCyc_GJFD_3639_MONOMER

767. MNXR61699_i, EC 3.2.1.17
   H2O + peptidoglycan ⇌ N-acetyl-D-glucosamine + a peptidoglycan with cleaved N-acetyl-glucosamine  (intracellular)
   Genes: MetaCyc_GJFD_794_MONOMER or MetaCyc_GJFD_1081_MONOMER

768. MNXR62645_i, EC 3.2.1.52
   H2O + beta-D-GlcpNAc-(1->4)-beta-D-GlcpNAc-(1->4)-beta-D-GlcpNAc ⇌ N-acetyl-D-glucosamine + N,N'-diacetylchitobiose  (intracellular)
   Genes: MetaCyc_GJFD_157_MONOMER or MetaCyc_GJFD_2870_MONOMER or MetaCyc_GJFD_4936_MONOMER

769. MNXR62643_i, EC 3.2.1.14
   H2O + chitodextrin ⇌ N,N'-diacetylchitobiose  (intracellular)
   Genes: MetaCyc_GJFD_1659_MONOMER or MetaCyc_GJFD_1670_MONOMER or MetaCyc_GJFD_1725_MONOMER or MetaCyc_GJFD_1935_MONOMER or MetaCyc_GJFD_2417_MONOMER or MetaCyc_GJFD_2605_MONOMER or MetaCyc_GJFD_2628_MONOMER or MetaCyc_GJFD_2750_MONOMER or MetaCyc_GJFD_2805_MONOMER or MetaCyc_GJFD_2806_MONOMER or MetaCyc_GJFD_4768_MONOMER or MetaCyc_GJFD_4912_MONOMER or MetaCyc_GJFD_7219_MONOMER

770. MNXR37580_i, EC 3.2.1.-
   H2O + chitin ⇌ N,N'-diacetylchitobiose  (intracellular)
   Genes: MetaCyc_GJFD_1659_MONOMER or MetaCyc_GJFD_1670_MONOMER or MetaCyc_GJFD_1725_MONOMER or MetaCyc_GJFD_1935_MONOMER or MetaCyc_GJFD_2417_MONOMER or MetaCyc_GJFD_2628_MONOMER or MetaCyc_GJFD_2750_MONOMER or MetaCyc_GJFD_2805_MONOMER or MetaCyc_GJFD_2806_MONOMER or MetaCyc_GJFD_4912_MONOMER or MetaCyc_GJFD_7219_MONOMER